Cardiolipin Biosynthesis CL(16:0/22:5(7Z,10Z,13Z,16Z,19Z)/22:5(7Z,10Z,13Z,16Z,19Z)/20:4(5Z,8Z,11Z,14Z)) (SMP0068892, PW069905)

Organism: Mus musculus
Category: Metabolic

Summary:
Cardiolipin (CL) is an important component of the inner mitochondrial membrane where it constitutes about 20% of the total lipid composition. It is essential for the optimal function of numerous enzymes that are involved in mitochondrial energy metabolism (Wikipedia). Cardiolipin biosynthesis occurs mainly in the mitochondria, but there also exists an alternative synthesis route for CDP-diacylglycerol that takes place in the endoplasmic reticulum. This second route may supplement this pathway. All membrane-localized enzymes are coloured dark green in the image. First, dihydroxyacetone phosphate (or glycerone phosphate) from glycolysis is used by the cytosolic enzyme glycerol-3-phosphate dehydrogenase [NAD(+)] to synthesize sn-glycerol 3-phosphate. Second, the mitochondrial outer membrane enzyme glycerol-3-phosphate acyltransferase esterifies an acyl-group to the sn-1 position of sn-glycerol 3-phosphate to form 1-acyl-sn-glycerol 3-phosphate (lysophosphatidic acid or LPA). Third, the enzyme 1-acyl-sn-glycerol-3-phosphate acyltransferase converts LPA into phosphatidic acid (PA or 1,2-diacyl-sn-glycerol 3-phosphate) by esterifying an acyl-group to the sn-2 position of the glycerol backbone. PA is then transferred to the inner mitochondrial membrane to continue cardiolipin synthesis. Fourth, magnesium-dependent phosphatidate cytidylyltransferase catalyzes the conversion of PA into CDP-diacylglycerol. Fifth, CDP-diacylglycerol--glycerol-3-phosphate 3-phosphatidyltransferase synthesizes phosphatidylglycerophosphate (PGP). Sixth, phosphatidylglycerophosphatase and protein-tyrosine phosphatase dephosphorylates PGP to form phosphatidylglycerol (PG). Last, cardiolipin synthase catalyzes the synthesis of cardiolipin by transferring a phosphatidyl group from a second CDP-diacylglycerol to PG. It requires a divalent metal cation cofactor.

Proteins:
Glycerol-3-phosphate acyltransferase 1, mitochondrial (Gpam, Q61586); Phosphatidylglycerophosphatase and protein-tyrosine phosphatase 1 (Ptpmt1, Q66GT5); CDP-diacylglycerol--glycerol-3-phosphate 3-phosphatidyltransferase, mitochondrial (Pgs1, Q8BHF7); Phosphatidate cytidylyltransferase 2 (Cds2, Q99L43); 1-acyl-sn-glycerol-3-phosphate acyltransferase epsilon (Agpat5, Q9D1E8); Cardiolipin synthase (CMP-forming) (Crls1, Q80ZM8); Glycerol-3-phosphate dehydrogenase [NAD(+)], cytoplasmic (Gpd1, P13707)

Metabolites:
CDP-DG(16:0/22:5(7Z,10Z,13Z,16Z,19Z)); CDP-DG(22:5(7Z,10Z,13Z,16Z,19Z)/20:4(5Z,8Z,11Z,14Z)); CL(16:0/22:5(7Z,10Z,13Z,16Z,19Z)/22:5(7Z,10Z,13Z,16Z,19Z)/20:4(5Z,8Z,11Z,14Z)); Clupanodonoyl-CoA; Coenzyme A; Cytidine monophosphate; Cytidine triphosphate; Dihydroxyacetone phosphate; Glycerol 3-phosphate; Hydrogen Ion; LPA(16:0/0:0); NAD; NADH; PA(16:0/22:5(7Z,10Z,13Z,16Z,19Z)); PG(16:0/22:5(7Z,10Z,13Z,16Z,19Z)); PGP(16:0/22:5(7Z,10Z,13Z,16Z,19Z)); Palmityl-CoA; Phosphate; Pyrophosphate; Water

Reactions:
1. NADH + Dihydroxyacetone phosphate + Hydrogen Ion => NAD + Glycerol 3-phosphate; catalysed by Glycerol-3-phosphate dehydrogenase [NAD(+)], cytoplasmic (Gpd1)
2. Palmityl-CoA + Glycerol 3-phosphate => Coenzyme A + LPA(16:0/0:0); catalysed by Glycerol-3-phosphate acyltransferase 1, mitochondrial (Gpam)
3. Clupanodonoyl-CoA + LPA(16:0/0:0) => Coenzyme A + PA(16:0/22:5(7Z,10Z,13Z,16Z,19Z)); catalysed by 1-acyl-sn-glycerol-3-phosphate acyltransferase epsilon (Agpat5)
4. Transport: PA(16:0/22:5(7Z,10Z,13Z,16Z,19Z)) [Mitochondrial Outer Membrane] => PA(16:0/22:5(7Z,10Z,13Z,16Z,19Z)) [Mitochondrial Inner Membrane]
5. PA(16:0/22:5(7Z,10Z,13Z,16Z,19Z)) + Cytidine triphosphate => CDP-DG(16:0/22:5(7Z,10Z,13Z,16Z,19Z)) + Pyrophosphate; catalysed by Phosphatidate cytidylyltransferase 2 (Cds2); EC 2.7.7.41
6. CDP-DG(16:0/22:5(7Z,10Z,13Z,16Z,19Z)) + Glycerol 3-phosphate => Cytidine monophosphate + PGP(16:0/22:5(7Z,10Z,13Z,16Z,19Z)); catalysed by CDP-diacylglycerol--glycerol-3-phosphate 3-phosphatidyltransferase, mitochondrial (Pgs1); EC 2.7.8.5
7. Water + PGP(16:0/22:5(7Z,10Z,13Z,16Z,19Z)) => PG(16:0/22:5(7Z,10Z,13Z,16Z,19Z)) + Phosphate; catalysed by Phosphatidylglycerophosphatase and protein-tyrosine phosphatase 1 (Ptpmt1)
8. CDP-DG(22:5(7Z,10Z,13Z,16Z,19Z)/20:4(5Z,8Z,11Z,14Z)) + PG(16:0/22:5(7Z,10Z,13Z,16Z,19Z)) => Cytidine monophosphate + CL(16:0/22:5(7Z,10Z,13Z,16Z,19Z)/22:5(7Z,10Z,13Z,16Z,19Z)/20:4(5Z,8Z,11Z,14Z)); catalysed by Cardiolipin synthase (CMP-forming) (Crls1)

Linked pathways:
Glycolysis via Dihydroxyacetone phosphate